Staphylococcus_aureus_subsp._aureus_JH9_SEED_model (yw595/SEED): Inositol catabolism
Organism: Staphylococcus aureus subsp. aureus JH9
3 reactions and 1 gene.

- H2O + Inositol 3-phosphate => Phosphate + H+ + L-Inositol in the cytosol. 1D-myo-Inositol 3-phosphate phosphahydrolase (EC 3.1.3.25), encoded by peg.2606.
- H2O + Inositol 1-phosphate => Phosphate + H+ + L-Inositol in the cytosol. myo-Inositol 1-phosphate phosphahydrolase (EC 3.1.3.25), encoded by peg.2606.
- H2O + Inositol 4-phosphate => Phosphate + H+ + L-Inositol in the cytosol. myo-Inositol 4-phosphate phosphahydrolase (EC 3.1.3.25), encoded by peg.2606.